Organism: Escherichia coli 536
Category: Metabolite Pathway / Metabolic
Propagated by homology from SMP0000774

Summary
2,3-Dihydroxybenzoate, also known as 2-pyrochatechuic acid or hypogallic acid, is a phenol compound found in bacteria that can be a component of siderophores. These are compounds that strongly bind iron molecules and allow them to be taken up and used by the bacteria in cases of iron scarcity. An example of a siderophore in E. coli is enterobactin, which can be produced from 2,3-dihydroxybenzoate as part of the enterobactin biosynthesis pathway. In this pathway, chorismate, which is the product of the chorismate biosynthesis pathway, is converted to isochorismate in a reaction catalyzed by isochorismate synthase. Following this, a water molecule is added to isochorismate by isochorismatase, which then removes a pyruvic acid molecule as a byproduct, and forms (2S, 3S)-2,3-dihydroxy-2,3-dihydrobenzoate. Finally, 2,3-dihydro-2,3-dihydroxybenzoate dehydrogenase catalyzes the dehydrogenation of (2S, 3S)-2,3-dihydroxy-2,3-dihydrobenzoate into 2-pyrocatechuric acid (2,3-dihydroxybenzoate), using NAD as a cofactor. 2-Pyrocatechuric acid can then be used as a part of the enterobactin biosynthesis pathway, or it can be converted to 2-carboxymuconate by blue copper oxidase cueO.

References
PMID 8202364, PMID 9278503, PMID 16738553, PMID 2521621, PMID 2521622, PMID 21166461, PMID 2139796, PMID 2536681, PMID 8655506, PMID 9795253

Pathway: 2,3-Dihydroxybenzoate Biosynthesis (SMP0365554, PW371410)